One subsystem of AGORA2 Bacillus subtilis str 168, a genome-scale metabolic model of Bacillus subtilis str 168, version 2.01: 4 reactions and 7 genes.

- 4-Aminobutanal + Water + Nicotinamide adenine dinucleotide -> 4-Aminobutanoate + 2 proton + Nicotinamide adenine dinucleotide - reduced in the cytosol. Aminobutyraldehyde Dehydrogenase (EC 1.2.1.-, 1.2.1.19, 1.2.1.3), encoded by (g.423.peg.3680 or g.423.peg.1403 or g.423.peg.4070 or g.423.peg.3685 or g.423.peg.3454) or g.423.peg.558. Rhea 19108; KEGG R02549; MetaNetX MNXR95191.
- 4-Aminobutanal + Water + Nicotinamide adenine dinucleotide phosphate <-> 4-Aminobutanoate + 2 proton + Nicotinamide adenine dinucleotide phosphate - reduced in the cytosol. 4-Aminobutyraldehyde:nad[c]+ oxidoreductase (EC 1.2.1.3), encoded by g.423.peg.3680 or g.423.peg.3454 or g.423.peg.3685 or g.423.peg.4070 or g.423.peg.1403. MetaNetX MNXR14923.
- L-aspartate + proton -> beta-alanine + Carbon dioxide in the cytosol. Aspartate 1-Decarboxylase (EC 4.1.1.11, 4.1.1.15), encoded by 224308.113.2316.peg. Rhea 19500; KEGG R00489; MetaNetX MNXR96077.
- beta-Aminopropion aldehyde + Water + Nicotinamide adenine dinucleotide -> beta-alanine + 2 proton + Nicotinamide adenine dinucleotide - reduced in the cytosol. Beta-Aminopropion Aldehyde:NAD+ Oxidoreductase, encoded by g.423.peg.3680 or g.423.peg.4070 or g.423.peg.1403 or g.423.peg.3454 or g.423.peg.3685. MetaNetX MNXR95891.

Genes: g.423.peg.3680, g.423.peg.1403, g.423.peg.4070, g.423.peg.3685, g.423.peg.3454, g.423.peg.558, 224308.113.2316.peg

Subsystem: Beta-alanine metabolism